One subsystem of LPlantarum (Anna-cell/mimeco), a genome-scale metabolic model of an organism or community that the file does not name: 9 reactions and 3 genes.

reaction | equation | compartment | EC | gene rule | PMID
Isocitrate:NADP+ oxidoreductase (decarboxylating) | NADP + Isocitrate -> CO2 + NADPH + 2-Oxoglutarate | cytosol | 1.1.1.42 | - | -
Pyruvate:carbon-dioxide ligase (ADP-forming) | Pyruvate + ATP + H2CO3 -> Phosphate + H+ + ADP + Oxaloacetate | cytosol | 6.4.1.1 | WP_022637949.1 | -
(S)-malate hydro-lyase (fumarate-forming) | L-Malate <-> H2O + Fumarate | cytosol | 4.2.1.2 | WP_003641313.1 or WP_022638701.1 | -
Isocitrate:NADP+ oxidoreductase (decarboxylating) | NADP + Isocitrate <-> H+ + NADPH + Oxalosuccinate | cytosol | 1.1.1.42 | - | -
oxalosuccinate carboxy-lyase (2-oxoglutarate-forming) | H+ + Oxalosuccinate -> CO2 + 2-Oxoglutarate | cytosol | 1.1.1.42 | - | -
Isocitrate:NADP+ oxidoreductase | NADP + D-threo-Isocitric acid <-> H+ + NADPH + Oxalosuccinate | cytosol | 1.1.1.42 | - | -
Isocitrate:NADP+ oxidoreductase | NADP + D-erythro-Isocitric acid <-> H+ + NADPH + Oxalosuccinate | cytosol | 1.1.1.42 | - | -
Isocitrate:NADP+ oxidoreductase (decarboxylating) | NADP + D-threo-Isocitric acid -> CO2 + NADPH + 2-Oxoglutarate | cytosol | 1.1.1.42 | - | -
Isocitrate:NADP+ oxidoreductase (decarboxylating) | NADP + D-erythro-Isocitric acid -> CO2 + NADPH + 2-Oxoglutarate | cytosol | 1.1.1.42 | - | -

Subsystem: reductive TCA cycle I